One subsystem of Generated by homology with MetaCyc database (JunGeng/Microbiota-D3), a genome-scale metabolic model of an organism or community that the file does not name: 9 reactions and 6 genes.

1. (R)-3-hydroxypalmitoyl-[acyl-carrier-protein]:NADP+ oxidoreductase;(R)-3-hydroxypalmitoyl-[acp] reductase, EC 2.3.1.86, 2.3.1.85, 1.1.1.100
   3-oxohexadecanoyl-acp + NADPH + H+ => NADP+ + O-(S-3R-hydroxyhexadecanoylpantetheine-4'-phosphoryl)-L-serine residue  (system)
   Genes: WP_003502809.1

2. crotonyl-[acyl-carrier-protein] reductase (NADH);crotonyl-[acp] reductase, EC 1.3.1.9
   Crotonyl-ACPs + NADH + H+ => Butyryl-ACP + NAD+  (system)
   Genes: WP_003498433.1

3. (R)-3-hydroxyhexanoyl-[acyl-carrier-protein]:NADP+ oxidoreductase;(R)-3-hydroxyhexanoyl-[acp] reductase, EC 2.3.1.86, 2.3.1.85, 1.1.1.100
   3-Oxohexanoyl-[acp] + NADPH + H+ => NADP+ + D-3-Hydroxyhexanoyl-[acp]  (system)
   Genes: WP_003502809.1

4. acetoacetyl-[acp] reductase;acetoacyl-[acp] reductase;acetoacetyl-[acyl-carrier-protein]:NADPH+ oxidoreductase;acetoacetyl-[acyl-carrier protein] reductase;3-oxoacyl-[acyl-carrier-protein] reductase, EC 2.3.1.86, 2.3.1.85, 1.1.1.100
   Acetoacetyl-ACP + NADPH + H+ => Beta-3-hydroxybutyryl-ACPs + NADP+  (system)
   Genes: WP_003498431.1 or WP_003499781.1 or WP_003502352.1 or WP_003502809.1

5. (R)-3-hydroxydodecanoyl-[acp] reductase;(R)-3-hydroxydodecanoyl-[acyl-carrier-protein]:NADP+ oxidoreductase, EC 2.3.1.86, 2.3.1.85, 1.1.1.100
   3-oxododecanoyl-acp + NADPH + H+ => NADP+ + D-3-Hydroxydodecanoyl-[acp]  (system)
   Genes: WP_003502809.1

6. (R)-3-hydroxydecanoyl-[acp] reductase;(R)-3-hydroxydecanoyl-[acyl-carrier-protein]:NADP+ oxidoreductase, EC 2.3.1.86, 2.3.1.85, 1.1.1.100
   3-oxodecanoyl-acp + NADPH + H+ => (R)-3-Hydroxydecanoyl-[acyl-carrier protein] + NADP+  (system)
   Genes: WP_003502809.1

7. (R)3-hydroxydecenoyl-[acp]-[acyl-carrier protein]hydro-lyase (trans-Delta2-decenoyl-[acyl-carrier-protein]-forming);(R)-3-hydroxydecanoyl-[acp] dehydratase;(3R)-3-hydroxydecanoyl-[acyl-carrier protein] dehydratase;3-hydroxydecanoyl-[acp] dehydrase;(3R)-3-hydroxydecanoyl-[acp] dehydratase;3-hydroxydecanoyl-[acyl-carrier-protein] dehydratase, EC 2.3.1.86, 2.3.1.85, 4.2.1.59
   (R)-3-Hydroxydecanoyl-[acyl-carrier protein] => O-(S-2E-decenoylpantetheine-4'-phosphoryl)-L-serine residue + H2O  (system)
   Genes: WP_003498428.1

8. (R)-3-hydroxyoctanoyl-[acyl-carrier-protein]:NADP+ oxidoreductase;(R)-3-hydroxyoctanoyl-[acp] reductase, EC 2.3.1.86, 2.3.1.85, 1.1.1.100
   3-oxooctanoyl-acp + NADPH + H+ => 3-Hydroxy-octanoyl-ACPs + NADP+  (system)
   Genes: WP_003502809.1

9. (R)-3-hydroxymyristoyl-[acp] reductase;(R)-3-hydroxymyristoyl-[acyl-carrier-protein]:NADP+ oxidoreductase, EC 2.3.1.86, 2.3.1.85, 1.1.1.100
   3-oxotetradecanoyl-acp + NADPH + H+ => NADP+ + HMA  (system)
   Genes: WP_003502809.1

Genes: WP_003502809.1, WP_003498428.1, WP_003498433.1, WP_003498431.1, WP_003499781.1, WP_003502352.1

Subsystem: palmitate biosynthesis II (bacteria and plants)